Cardiolipin Biosynthesis CL(16:0/22:5(7Z,10Z,13Z,16Z,19Z)/20:4(5Z,8Z,11Z,14Z)/22:5(4Z,7Z,10Z,13Z,16Z)) (SMP0077623, PW078639)

Organism: Bos taurus
Category: Metabolite Pathway / Metabolic
Propagated by homology from SMP0027425

Description
Cardiolipin (CL) is an important component of the inner mitochondrial membrane where it constitutes about 20% of the total lipid composition. It is essential for the optimal function of numerous enzymes that are involved in mitochondrial energy metabolism. (Wikipedia) Cardiolipin biosynthesis occurs mainly in the mitochondria, but there also exists an alternative synthesis route for CDP-diacylglycerol that takes place in the endoplasmic reticulum. This second route may supplement this pathway. All membrane-localized enzymes are coloured dark green in the image. First, dihydroxyacetone phosphate (or glycerone phosphate) from glycolysis is used by the cytosolic enzyme glycerol-3-phosphate dehydrogenase [NAD(+)] to synthesize sn-glycerol 3-phosphate. Second, the mitochondrial outer membrane enzyme glycerol-3-phosphate acyltransferase esterifies an acyl-group to the sn-1 position of sn-glycerol 3-phosphate to form 1-acyl-sn-glycerol 3-phosphate (lysophosphatidic acid or LPA). Third, the enzyme 1-acyl-sn-glycerol-3-phosphate acyltransferase converts LPA into phosphatidic acid (PA or 1,2-diacyl-sn-glycerol 3-phosphate) by esterifying an acyl-group to the sn-2 position of the glycerol backbone. PA is then transferred to the inner mitochondrial membrane to continue cardiolipin synthesis. Fourth, magnesium-dependent phosphatidate cytidylyltransferase catalyzes the conversion of PA into CDP-diacylglycerol. Fifth, CDP-diacylglycerol--glycerol-3-phosphate 3-phosphatidyltransferase synthesizes phosphatidylglycerophosphate (PGP). Sixth, phosphatidylglycerophosphatase and protein-tyrosine phosphatase dephosphorylates PGP to form phosphatidylglycerol (PG). Last, cardiolipin synthase catalyzes the synthesis of cardiolipin by transferring a phosphatidyl group from a second CDP-diacylglycerol to PG. It requires a divalent metal cation cofactor.

Proteins
Glycerol-3-phosphate dehydrogenase [NAD(+)], cytoplasmic (GPD1, Q5EA88); Phosphatidate cytidylyltransferase 2 (CDS2, A0JNC1); Dihydroxyacetone phosphate acyltransferase (GNPAT, A4IF87); CDP-diacylglycerol--glycerol-3-phosphate 3-phosphatidyltransferase, mitochondrial (PGS1, Q2KJ28); CRLS1 protein (CRLS1, A5PJS7); Protein tyrosine phosphatase, mitochondrial 1 (PTPMT1, Q2NKZ7); 1-acyl-sn-glycerol-3-phosphate acyltransferase delta (AGPAT4, Q5E9R2)

Metabolites
CDP-DG(16:0/22:5(7Z,10Z,13Z,16Z,19Z)); CDP-DG(20:4(5Z,8Z,11Z,14Z)/22:5(4Z,7Z,10Z,13Z,16Z)); CL(16:0/22:5(7Z,10Z,13Z,16Z,19Z)/20:4(5Z,8Z,11Z,14Z)/22:5(4Z,7Z,10Z,13Z,16Z)); Clupanodonoyl-CoA; Coenzyme A; Cytidine monophosphate; Cytidine triphosphate; Dihydroxyacetone phosphate; Glycerol 3-phosphate; Hydrogen Ion; LPA(16:0/0:0); NAD; NADH; PA(16:0/22:5(7Z,10Z,13Z,16Z,19Z)); PG(16:0/22:5(7Z,10Z,13Z,16Z,19Z)); PGP(16:0/22:5(7Z,10Z,13Z,16Z,19Z)); Palmityl-CoA; Phosphate; Pyrophosphate; Water

Reactions
1. NADH + Dihydroxyacetone phosphate + Hydrogen Ion => NAD + Glycerol 3-phosphate; catalyst: Glycerol-3-phosphate dehydrogenase [NAD(+)], cytoplasmic (GPD1)
2. Palmityl-CoA + Glycerol 3-phosphate => Coenzyme A + LPA(16:0/0:0); catalyst: Dihydroxyacetone phosphate acyltransferase (GNPAT)
3. Clupanodonoyl-CoA + LPA(16:0/0:0) => Coenzyme A + PA(16:0/22:5(7Z,10Z,13Z,16Z,19Z)); catalyst: 1-acyl-sn-glycerol-3-phosphate acyltransferase delta (AGPAT4)
4. Transport: PA(16:0/22:5(7Z,10Z,13Z,16Z,19Z)) [Mitochondrial Outer Membrane] => PA(16:0/22:5(7Z,10Z,13Z,16Z,19Z)) [Mitochondrial Inner Membrane]
5. PA(16:0/22:5(7Z,10Z,13Z,16Z,19Z)) + Cytidine triphosphate => CDP-DG(16:0/22:5(7Z,10Z,13Z,16Z,19Z)) + Pyrophosphate; catalyst: Phosphatidate cytidylyltransferase 2 (CDS2); EC 2.7.7.41
6. CDP-DG(16:0/22:5(7Z,10Z,13Z,16Z,19Z)) + Glycerol 3-phosphate => Cytidine monophosphate + PGP(16:0/22:5(7Z,10Z,13Z,16Z,19Z)); catalyst: CDP-diacylglycerol--glycerol-3-phosphate 3-phosphatidyltransferase, mitochondrial (PGS1); EC 2.7.8.5
7. Water + PGP(16:0/22:5(7Z,10Z,13Z,16Z,19Z)) => PG(16:0/22:5(7Z,10Z,13Z,16Z,19Z)) + Phosphate; catalyst: Protein tyrosine phosphatase, mitochondrial 1 (PTPMT1)
8. PG(16:0/22:5(7Z,10Z,13Z,16Z,19Z)) + CDP-DG(20:4(5Z,8Z,11Z,14Z)/22:5(4Z,7Z,10Z,13Z,16Z)) => Cytidine monophosphate + CL(16:0/22:5(7Z,10Z,13Z,16Z,19Z)/20:4(5Z,8Z,11Z,14Z)/22:5(4Z,7Z,10Z,13Z,16Z)); catalyst: CRLS1 protein (CRLS1)

Linked pathways
Glycolysis via Dihydroxyacetone phosphate

References
PMID 22409430, PMID 16305752, PMID 19393038